KBase model GCF_000014045.1: Inorganic Ion Transport and Metabolism
Organism: Roseobacter denitrificans OCh 114
5 reactions and 8 genes.
The model file names no subsystems; reactions are grouped by the subsystem or pathway that their identifiers have in BiGG, VMH, KEGG or MetaCyc, so a group may be only a fragment of its pathway.

reaction | equation | compartment | EC | gene rule | PMID
Cadmium-translocating P-type ATPase | H2O [cytosol] + ATP [cytosol] + Cd2+ [cytosol] => ADP [cytosol] + Phosphate [cytosol] + H+ [cytosol] + Cd2+ [extracellular space] | several | 3.6.3.3, 3.6.3.46, 3.A.3.-.- | RD1_RS10615 | -
phosphate-transporting ATPase | H2O [cytosol] + ATP [cytosol] + Phosphate [extracellular space] <=> ADP [cytosol] + 2 Phosphate [cytosol] + H+ [cytosol] | several | 3.6.3.27, 3.A.1.7.-, 7.3.2.1 | RD1_RS12170 and RD1_RS12160 and RD1_RS12165 and RD1_RS12175 | -
zinc transport via ABC system | H2O [cytosol] + ATP [cytosol] + Zn2+ [extracellular space] => ADP [cytosol] + Phosphate [cytosol] + Zn2+ [cytosol] + H+ [cytosol] | several | 3.A.1.15.-, 7.2.2.s | RD1_RS18325 and RD1_RS18330 and RD1_RS18315 | -
ATP phosphohydrolase (ferric-ion-transporting) | H2O [cytosol] + ATP [cytosol] + fe3 [extracellular space] => ADP [cytosol] + Phosphate [cytosol] + H+ [cytosol] + fe3 [cytosol] | several | 3.6.3.30, 7.2.2.e | - | -
Mercury (Hg+2) ABC transporter | H2O [cytosol] + ATP [cytosol] + Hg2+ [cytosol] => ADP [cytosol] + Phosphate [cytosol] + H+ [cytosol] + Hg2+ [extracellular space] | several | - | RD1_RS10615 | -

Genes: RD1_RS10615, RD1_RS12170, RD1_RS12160, RD1_RS12165, RD1_RS12175, RD1_RS18325, RD1_RS18330, RD1_RS18315